One subsystem of AGORA 1.03 Haemophilus influenzae R2846, a genome-scale metabolic model of Haemophilus influenzae R2846: 71 reactions and 34 genes.

- 2,3-cyclic UMP(1-) + H2O → 3-UMP(2-) + H+ in the cytosol. 2,3-Cyclic UMP 3-nucleotidohydrolase, encoded by g.545.peg.706.
- 2,3-Cyclic CMP + H2O → 3-cmp + H+ in the cytosol. 2,3-Cyclic CMP 3-nucleotidohydrolase, encoded by g.545.peg.706.
- 2,3-Cyclic AMP + H2O → 3-AMP(2-) + H+ in the cytosol. 2,3-Cyclic AMP 3-nucleotidohydrolase, encoded by g.545.peg.706.
- 2,3-Cyclic GMP + H2O → 3-GMP + H+ in the cytosol. 2,3-Cyclic GMP 3-nucleotidohydrolase, encoded by g.545.peg.706.
- ATP + Deoxycytidine ⇌ ADP + dCMP + H+ in the cytosol. deoxycytidine kinase, no gene assigned.
- ATP + dCMP ⇌ ADP + dCDP in the cytosol. Cytidylate Kinase (dCMP) (EC 2.7.4.13, 2.7.4.14, 2.7.4.25), encoded by g.545.peg.730 or g.545.peg.1678.
- AMP + dCTP ⇌ ADP + dCDP in the cytosol. adenylate kinase (dCTP), encoded by 262727.1.peg.527.
- ATP + dCDP ⇌ ADP + dCTP in the cytosol. Nucleoside-Diphosphate Kinase (ATP:dCDP) (EC 2.7.4.6), encoded by g.545.peg.191.
- dCTP + H2O + H+ → dUTP + Ammonium in the cytosol. dCTP deaminase (EC 3.5.4.13), encoded by g.545.peg.1453.
- AMP + dUTP ⇌ ADP + dUDP in the cytosol. adenylate kinase (dUTP), encoded by 262727.1.peg.527.
- ATP + dUDP ⇌ ADP + dUTP in the cytosol. Nucleoside-Diphosphate Kinase (ATP:dUDP) (EC 2.7.4.6), encoded by g.545.peg.191.
- ATP + dUMP ⇌ ADP + dUDP in the cytosol. ATP:dUMP Phosphotransferase, encoded by g.545.peg.1675.
- AMP + ATP ⇌ 2 ADP in the cytosol. Adenylate Kinase (EC 2.7.4.3), encoded by 262727.1.peg.527.
- AMP + triphosphate(5-) ⇌ ADP + Diphosphate in the cytosol. adenylate kinase (Inorganic triphosphate) (EC 2.7.4.3), encoded by g.545.peg.323.
- AMP + GTP ⇌ ADP + GDP in the cytosol. Adentylate Kinase (GTP) (EC 2.7.4.10, 2.7.4.4), encoded by 262727.1.peg.527.
- ATP → 3,5-cyclic AMP(1-) + Diphosphate in the cytosol. Adenylate Cyclase (EC 4.6.1.1), encoded by (g.545.peg.734 or g.545.peg.1320) or (g.545.peg.1320 or g.545.peg.734).
- 3,5-cyclic AMP(1-) + H2O → AMP + H+ in the cytosol. 3, 5-Cyclic-Nucleotide Phosphodiesterase (EC 3.1.4.17, 3.1.4.53), encoded by g.545.peg.446.
- ADPribose + H2O → AMP + 2 H+ + alpha-D-Ribose 5-phosphate in the cytosol. ADPribose Diphosphatase (EC 3.6.1.13), encoded by g.545.peg.239.
- L-aspartate(1-) + GTP + IMP → N6-(1,2-Dicarboxyethyl)-AMP + GDP + 2 H+ + phosphate in the cytosol. Adenylosuccinate Synthase (EC 6.3.4.4), encoded by 262727.1.peg.955.
- P(1),P(4)-bis(5-adenosyl) tetraphosphate(4-) + H2O → 2 ADP + 2 H+ in the cytosol. Ap4A hydrolase (EC 3.6.1.41), encoded by g.545.peg.1748.
- H2O + adenosine 3,5-bismonophosphate(4-) → AMP + phosphate in the cytosol. 3, 5-Bisphosphate Nucleotidase (EC 3.1.3.7, 3.1.3.97), encoded by g.545.peg.699.
- ATP + Cytidine → ADP + CMP + H+ in the cytosol. ATPcytidine 5-Phosphotransferase (EC 2.7.1.213, 2.7.1.48), encoded by g.545.peg.1733 or g.545.peg.1446.
- Cytidine + GTP → CMP + GDP + H+ in the cytosol. cytidine kinase (GTP) (EC 2.7.1.213, 2.7.1.48), encoded by g.545.peg.1733 or g.545.peg.1446.
- ATP + CMP ⇌ ADP + CDP in the cytosol. Cytidylate Kinase (CMP) (EC 2.7.4.14, 2.7.4.25), encoded by g.545.peg.1678 or g.545.peg.730.
- AMP + CTP ⇌ ADP + CDP in the cytosol. adenylate kinase (CTP), encoded by 262727.1.peg.527.
- ATP + CDP ⇌ ADP + CTP in the cytosol. Nucleoside-Diphosphate Kinase (ATP:CDP) (EC 2.7.4.6), encoded by g.545.peg.191.
- CTP + H2O + H+ → Ammonium + UTP in the cytosol. dCTP deaminase (EC 3.5.4.13), encoded by g.545.peg.1453.
- ATP + Ammonium + UTP → ADP + CTP + 2 H+ + phosphate in the cytosol. CTP Synthase (NH3) (EC 6.3.4.2), encoded by g.545.peg.221 or g.545.peg.1275.
- CTP + Reduced thioredoxin → dCTP + H2O + Oxidized thioredoxin in the cytosol. ribonucleoside-triphosphate reductase (CTP) (EC 1.17.4.2), encoded by g.545.peg.1153.
- Cytidine + UTP → CMP + H+ + UDP in the cytosol. UTPcytidine 5-phosphotransferase, encoded by g.545.peg.1733 or g.545.peg.1446.
- ATP + UDP ⇌ ADP + UTP in the cytosol. Nucleoside-Diphosphate Kinase (ATP:UDP) (EC 2.7.4.6), encoded by 262727.1.peg.262.
- Reduced thioredoxin + UTP → dUTP + H2O + Oxidized thioredoxin in the cytosol. ribonucleoside-triphosphate reductase (UTP) (EC 1.17.4.2), encoded by g.545.peg.1153.
- AMP + UTP ⇌ ADP + UDP in the cytosol. Uridine triphosphate:AMP phosphotransferase, encoded by 262727.1.peg.527.
- CDP + Reduced thioredoxin → dCDP + H2O + Oxidized thioredoxin in the cytosol. Ribonucleoside-Diphosphate Reductase (CDP) (EC 1.17.4.1), encoded by g.545.peg.1133 or g.545.peg.1145.
- ATP + dGMP ⇌ ADP + dGDP in the cytosol. Deoxyguanylate Kinase (dGMP:ATP) (EC 2.7.4.12, 2.7.4.13, 2.7.4.8), encoded by g.545.peg.1675 or g.545.peg.1675.
- AMP + dGTP ⇌ ADP + dGDP in the cytosol. adenylate kinase (dGTP), encoded by 262727.1.peg.527.
- ATP + dGDP ⇌ ADP + dGTP in the cytosol. Nucleoside-Diphosphate Kinase (ATP:dGDP) (EC 2.7.4.6), encoded by g.545.peg.191.
- ATP + Deoxyuridine → ADP + dUMP + H+ in the cytosol. Deoxyuridine Kinase (ATP:Deoxyuridine) (EC 2.7.1.145, 2.7.1.21), encoded by g.545.peg.1428.
- dUMP + 5,10-Methylenetetrahydrofolate → 7,8-Dihydrofolate + dTMP in the cytosol. Thymidylate Synthase (EC 2.1.1.45), encoded by g.545.peg.703.
- ATP + dTMP → ADP + dTDP in the cytosol. DTMP Kinase (EC 2.7.4.12, 2.7.4.13, 2.7.4.9), encoded by g.545.peg.638.
- AMP + dTTP ⇌ ADP + dTDP in the cytosol. adenylate kinase (dTTP), encoded by 262727.1.peg.527.
- ATP + dTDP ⇌ ADP + dTTP in the cytosol. Nucleoside-Diphosphate Kinase (ATP:dTDP) (EC 2.7.4.6), encoded by g.545.peg.191.
- Deoxyuridine + phosphate ⇌ 2-Deoxy-D-ribose 1-phosphate + uracil in the cytosol. Deoxyuridine Phosphorylase (EC 2.4.2.1, 2.4.2.2, 2.4.2.3), encoded by g.545.peg.1294.
- H2O + IMP + NAD+ → H+ + NADH + Xanthosine 5-phosphate in the cytosol. IMP Dehydrogenase (EC 1.1.1.205), encoded by 262727.1.peg.390.
- ATP + L-glutamine + H2O + Xanthosine 5-phosphate → AMP + L-glutamate(1-) + GMP + 2 H+ + Diphosphate in the cytosol. GMP Synthase (EC 6.3.5.2), encoded by 262727.1.peg.391.
- ATP + GMP ⇌ ADP + GDP in the cytosol. Guanylate Kinase (GMP:ATP) (EC 2.7.4.8), encoded by g.545.peg.1675 or g.545.peg.1675.
- dATP + GMP ⇌ dADP + GDP in the cytosol. guanylate kinase (GMPdATP) (EC 2.7.4.8), encoded by g.545.peg.1675.
- AMP + dATP ⇌ ADP + dADP in the cytosol. adenylate kinase (dATP), encoded by 262727.1.peg.527.
- ATP + dADP ⇌ ADP + dATP in the cytosol. Nucleoside-Diphosphate Kinase (ATP:dADP) (EC 2.7.4.6), encoded by g.545.peg.191.
- ATP + dAMP(2-) ⇌ ADP + dADP in the cytosol. ATP:AMP Phosphotransferase Ec:2.7.4.11, encoded by g.545.peg.323.
- GMP + H2O → Guanosine + phosphate in the cytosol. 5-Nucleotidase (GMP) (EC 3.1.3.5), encoded by g.545.peg.1584.
- Guanosine + H2O + H+ ⇌ Ammonium + xanthosine in the cytosol. Guanosine Aminohydrolase (EC 3.5.4.15), encoded by g.545.peg.841.
- phosphate + xanthosine ⇌ alpha-D-Ribose 1-phosphate + Xanthine in the cytosol. Purine-Nucleoside Phosphorylase (Xanthosine) (EC 2.4.2.-, 2.4.2.1), encoded by g.545.peg.1294.
- Adenosine + phosphate ⇌ Adenine + alpha-D-Ribose 1-phosphate in the cytosol. Purine-Nucleoside Phosphorylase (Adenosine) (EC 2.4.2.1), encoded by g.545.peg.1294.
- H2O + Xanthosine 5-phosphate → phosphate + xanthosine in the cytosol. 5-Nucleotidase (XMP) (EC 3.1.3.5), encoded by g.545.peg.1584.
- ATP + GDP ⇌ ADP + GTP in the cytosol. Nucleoside-Diphosphate Kinase (ATP:GDP) (EC 2.7.4.6), encoded by g.545.peg.191.
- dAMP(2-) + H2O → 2-deoxyadenosine + phosphate in the cytosol. 5-Nucleotidase (dAMP) (EC 3.1.3.5, 3.1.3.89), encoded by g.545.peg.1584.
- AMP + H2O → Adenosine + phosphate in the cytosol. 5-Nucleotidase (AMP) (EC 3.1.3.5), encoded by g.545.peg.1584.
- Adenosine + ATP → ADP + AMP + H+ in the cytosol. Adenosine Kinase (EC 2.7.1.20, 2.7.1.74), encoded by g.545.peg.149.
- dGMP + H2O → Deoxyguanosine + phosphate in the cytosol. 5-Nucleotidase (dGMP) (EC 3.1.3.5, 3.1.3.89), encoded by g.545.peg.1584.
- 3,5-cyclic GMP(1-) + H2O → GMP + H+ in the cytosol. 3, 5-Cyclic-Nucleotide Phosphodiesterase (EC 3.1.4.17, 3.1.4.35), encoded by g.545.peg.446.
- H2O + Guanosine 3,5-bis(diphosphate) → GDP + Diphosphate in the cytosol. guanosine-3,5-bis(diphosphate) 3-diphosphatase (EC 3.1.7.2), encoded by g.545.peg.1000.
- ADP + Reduced thioredoxin → dADP + H2O + Oxidized thioredoxin in the cytosol. Ribonucleoside-Diphosphate Reductase (ADP) (EC 1.17.4.1), encoded by g.545.peg.1133 or g.545.peg.1145.
- GDP + Reduced thioredoxin → dGDP + H2O + Oxidized thioredoxin in the cytosol. Ribonucleoside-Diphosphate Reductase (GDP) (EC 1.17.4.1), encoded by g.545.peg.1133 or g.545.peg.1145.
- Reduced thioredoxin + UDP → dUDP + H2O + Oxidized thioredoxin in the cytosol. Ribonucleoside-Diphosphate Reductase (UDP) (EC 1.17.4.1), encoded by g.545.peg.1133 or g.545.peg.1145.
- ATP + Reduced thioredoxin → dATP + H2O + Oxidized thioredoxin in the cytosol. ribonucleoside-triphosphate reductase (ATP) (EC 1.17.4.2), encoded by g.545.peg.1153.
- GTP + Reduced thioredoxin → dGTP + H2O + Oxidized thioredoxin in the cytosol. ribonucleoside-triphosphate reductase (GTP) (EC 1.17.4.2), encoded by g.545.peg.1153.
- ATP + Thymidine → ADP + dTMP + H+ in the cytosol. Thymidine Kinase (ATP:Thymidine) (EC 2.7.1.145, 2.7.1.21), encoded by g.545.peg.1428.
- ATP + UMP ⇌ ADP + UDP in the cytosol. UMP Kinase (EC 2.7.4.14, 2.7.4.22, 2.7.4.4), encoded by 262727.1.peg.93.
- Cytidine + ITP(3-) → CMP + H+ + IDP(3-) in the cytosol. ITPcytidine 5-phosphotransferase, encoded by (g.545.peg.1678 or g.545.peg.730) or g.545.peg.1446.
- ATP + IDP(3-) ⇌ ADP + ITP(3-) in the cytosol. Nucleoside-Diphosphate Kinase (ATP:IDP) (EC 2.7.4.6), encoded by g.545.peg.191.

Genes: g.545.peg.706, 262727.1.peg.527, g.545.peg.323, g.545.peg.734, g.545.peg.1320, g.545.peg.149, g.545.peg.239, 262727.1.peg.955, g.545.peg.1748, g.545.peg.699, g.545.peg.221, g.545.peg.1275, g.545.peg.1733, g.545.peg.1446, g.545.peg.1678, g.545.peg.730, g.545.peg.1453, g.545.peg.1675, g.545.peg.638, g.545.peg.1428, g.545.peg.1294, 262727.1.peg.391, 262727.1.peg.390, g.545.peg.191, 262727.1.peg.262, g.545.peg.1584, g.545.peg.446, g.545.peg.1000, g.545.peg.1133, g.545.peg.1145, g.545.peg.1153, g.545.peg.703, 262727.1.peg.93, g.545.peg.841

Subsystem: Nucleotide interconversion